superpathway of unsaturated fatty acids biosynthesis (E. coli) in an organism or community that the file does not name
Subsystem of HOT1A3_Union_nogap_model_SEED_model (wosnat/HOT1A3-model), a genome-scale metabolic model of an organism or community that the file does not name. It holds 3 reactions and 8 genes.
The model file names no subsystems; reactions are grouped by the subsystem or pathway that their identifiers have in BiGG, VMH, KEGG or MetaCyc, so a group may be only a fragment of its pathway.

1. RXN0-2141
   H+ + Malonyl-acyl-carrierprotein- + Cis-delta-3-decenoyl-ACPs → CO2 + ACP + O-[S-3-oxo-(5Z-dodecenoylpantetheine)-4'-phosphoryl]-L-serine residue  (cytosol_0)
   Genes: ACZ81_RS12335 or ACZ81_RS08575

2. RXN0-2142, EC 1.1.1.100
   NADPH + O-[S-3-oxo-(5Z-dodecenoylpantetheine)-4'-phosphoryl]-L-serine residue ⇌ NADP + O-[S-(3R)-hydroxy-(5Z)-dodecenoylpantetheine-4'-phosphoryl]-L-serine residue  (cytosol_0)
   Genes: ACZ81_RS12200 or ACZ81_RS07930 or ACZ81_RS08565 or ACZ81_RS05950

3. RXN0-2144, EC 4.2.1.59
   O-[S-(3R)-hydroxy-(5Z)-dodecenoylpantetheine-4'-phosphoryl]-L-serine residue → H2O + H+ + O-[S-(2E,5Z-dodecadienoylpantetheine)-4'-phosphoryl]-L-serine residue  (cytosol_0)
   Genes: ACZ81_RS10285 or ACZ81_RS04880